Path2Models BMID000000142645: Glutathione metabolism
Organism: Xanthomonas campestris pv. raphani 756C
16 reactions and 27 genes.
The model assigns no subsystems; reactions are grouped by the KEGG pathway of their KEGG reaction, so a group may be only a fragment of its pathway. Arrows are two-way because the pipeline did not curate directions.

1. 6-phospho-D-gluconate:NADP+ 2-oxidoreductase (decarboxylating) (MNXR2793_i), EC 1.1.1.-, 1.1.1.44
   CO(2) + D-ribulose 5-phosphate(2-) + NADPH <=> 6-phosphonatooxy-D-gluconate + NADP(+)  (intracellular)
   Genes: XCR_3779

2. D-glucose-6-phosphate:NADP+ 1-oxidoreductase (MNXR2456_i), EC 1.1.1.49
   H(+) + 6-O-phosphono-D-glucono-1,5-lactone + NADPH <=> NADP(+) + beta-D-glucose 6-phosphate(2-)  (intracellular)
   Genes: XCR_0271 or XCR_2403

3. Isocitrate:NADP+ oxidoreductase (decarboxylating) (MNXR31729_i), EC 1.1.1.42
   CO(2) + 2-oxoglutarate + NADPH <=> NADP(+) + isocitrate(3-)  (intracellular)
   Genes: XCR_0517 or XCR_1165

4. glutathione:NADP+ oxidoreductase (MNXR2826_i), EC 1.6.4.2, 1.8.1.7
   H(+) + glutathione disulfide(2-) + NADPH <=> NADP(+) + 2 glutathione  (intracellular)
   Genes: XCR_2929

5. glutathione:hydrogen-peroxide oxidoreductase (MNXR2828_i), EC 1.11.1.9
   hydrogen peroxide + 2 glutathione <=> glutathione disulfide(2-) + 2 H2O  (intracellular)
   Genes: XCR_1685 or XCR_1768 or XCR_4558

6. gamma-L-glutamyl-L-cysteine:glycine ligase (ADP-forming) (MNXR2832_i), EC 6.3.2.3
   H(+) + glutathione + ADP + phosphate <=> glycine + ATP + L-gamma-glutamyl-L-cysteinate(1-)  (intracellular)
   Genes: XCR_3293

7. L-glutamate:L-cysteine gamma-ligase (ADP-forming) (MNXR32879_i), EC 6.3.2.2
   H(+) + L-gamma-glutamyl-L-cysteinate(1-) + ADP + phosphate <=> ATP + L-cysteine zwitterion + L-glutamate  (intracellular)
   Genes: XCR_3733

8. L-cysteinylglycine dipeptidase (MNXR718_i), EC 3.4.11.1, 3.4.11.2, 3.4.11.23, 3.4.13.-, 3.4.13.18, 3.4.13.3
   H2O + L-cysteinylglycine <=> glycine + L-cysteine zwitterion  (intracellular)
   Genes: XCR_1258 or XCR_0372 or XCR_0801

9. R04951 (MNXR15854_i), EC 3.4.11.1, 3.4.11.2, 3.4.11.23, 3.4.13.-
   H2O + R-S-Cysteinylglycine <=> S-alkyl-L-cysteine + glycine  (intracellular)
   Genes: XCR_1258 or XCR_0372 or XCR_0801

10. (5-Glutamyl)-peptide:amino-acid 5-glutamyltransferase (MNXR48635_i), EC 2.3.2.2
   H2O + R-S-Glutathione <=> H(+) + R-S-Cysteinylglycine + L-glutamate  (intracellular)
   Genes: XCR_2678 or XCR_3653 or XCR_4221

11. glutathione gamma-glutamylaminopeptidase (MNXR31648_i), EC 2.3.2.2, 3.4.11.4, 3.4.19.13
   H2O + glutathione <=> L-cysteinylglycine + L-glutamate  (intracellular)
   Genes: XCR_2678 or XCR_3653 or XCR_4221

12. glutathione:L-amino-acid 5-glutamyltransferase (MNXR54737_i), EC 2.3.2.2
   H(+) + an L-amino acid + glutathione <=> 5-L-glutamyl amino acid + L-cysteinylglycine  (intracellular)
   Genes: XCR_2678 or XCR_3653 or XCR_4221

13. RX:glutathione R-transferase (MNXR51629_i), EC 2.5.1.18
   hexyl group + R-S-Glutathione <=> glutathione + RX  (intracellular)
   Genes: XCR_0310 or XCR_1005 or XCR_1122 or XCR_1690 or XCR_1703 or XCR_2558 or XCR_2601 or XCR_3412

14. S-adenosylmethioninamine:spermidine 3-aminopropyltransferase (MNXR4895_i), EC 2.5.1.16, 2.5.1.22
   H(+) + 5'-S-methyl-5'-thioadenosine + spermine(4+) <=> spermidine(3+) + S-adenosylmethioninaminium  (intracellular)
   Genes: XCR_0418 or XCR_1826

15. S-adenosylmethioninamine:putrescine 3-aminopropyltransferase (MNXR4892_i), EC 2.5.1.16
   H(+) + spermidine(3+) + 5'-S-methyl-5'-thioadenosine <=> putrescine + S-adenosylmethioninaminium  (intracellular)
   Genes: XCR_0418 or XCR_1826

16. S-adenosylmethioninamine:cadaverine 3-aminopropyltransferase (MNXR60752_i), EC 2.5.1.16
   H(+) + 5'-S-methyl-5'-thioadenosine + aminopropylcadaverine <=> S-adenosylmethioninaminium + cadaverine  (intracellular)
   Genes: XCR_0418 or XCR_1826